A KEGG organism pathway
Organism: Staphylococcus aureus subsp. aureus VC40 (Prokaryotes > Bacteria > Bacilli > Staphylococcus) (part 1 of 2)
Genes are placed on KEGG's reference pathway by orthology. The organism may not use every step.

[Reaction sequence 1]
1) Pyruvate <=> (S)-2-Acetolactate. (S)-2-Acetolactate + CO2 <=> 2 Pyruvate (R00226, EC 2.2.1.6). Catalysed by acetolactate synthase I/II/III large subunit: SAVC_09150, SAVC_09925; acetolactate synthase I/III small subunit: SAVC_09155.
2) (S)-2-Acetolactate <=> 3-Hydroxy-3-methyl-2-oxobutanoic acid (R05071, EC 1.1.1.86). Catalysed by ketol-acid reductoisomerase: SAVC_09160.
3) 3-Hydroxy-3-methyl-2-oxobutanoic acid <=> (R)-2,3-Dihydroxy-3-methylbutanoate. (R)-2,3-Dihydroxy-3-methylbutanoate + NADP+ <=> 3-Hydroxy-3-methyl-2-oxobutanoic acid + NADPH + H+ (R04440, EC 1.1.1.86). Catalysed by ketol-acid reductoisomerase: SAVC_09160.
Alternative to steps 2-3: (S)-2-Acetolactate => (R)-2,3-Dihydroxy-3-methylbutanoate. (R)-2,3-Dihydroxy-3-methylbutanoate + NADP+ <=> (S)-2-Acetolactate + NADPH + H+ (R04439, EC 1.1.1.86). Catalysed by ketol-acid reductoisomerase: SAVC_09160.
4) (R)-2,3-Dihydroxy-3-methylbutanoate <=> 3-Methyl-2-oxobutanoic acid. (R)-2,3-Dihydroxy-3-methylbutanoate <=> 3-Methyl-2-oxobutanoic acid + H2O (R04441, EC 4.2.1.9). Catalysed by dihydroxy-acid dehydratase: SAVC_09145.
5) 3-Methyl-2-oxobutanoic acid <=> L-Valine. L-Valine + 2-Oxoglutarate <=> 3-Methyl-2-oxobutanoic acid + L-Glutamate (R01214, EC 2.6.1.42). Catalysed by branched-chain amino acid aminotransferase: SAVC_02360.
6) New starting compound: 2-Oxobutanoate <=> (S)-2-Aceto-2-hydroxybutanoate. Pyruvate + 2-Oxobutanoate <=> (S)-2-Aceto-2-hydroxybutanoate + CO2 (R08648, EC 2.2.1.6). Catalysed by acetolactate synthase I/II/III large subunit: SAVC_09150, SAVC_09925; acetolactate synthase I/III small subunit: SAVC_09155.
7) (S)-2-Aceto-2-hydroxybutanoate <=> (R)-3-Hydroxy-3-methyl-2-oxopentanoate (R05069, EC 1.1.1.86). Catalysed by ketol-acid reductoisomerase: SAVC_09160.
8) (R)-3-Hydroxy-3-methyl-2-oxopentanoate <=> (R)-2,3-Dihydroxy-3-methylpentanoate. (R)-2,3-Dihydroxy-3-methylpentanoate + NADP+ <=> (R)-3-Hydroxy-3-methyl-2-oxopentanoate + NADPH + H+ (R05068, EC 1.1.1.86). Catalysed by ketol-acid reductoisomerase: SAVC_09160.
9) (R)-2,3-Dihydroxy-3-methylpentanoate <=> (S)-3-Methyl-2-oxopentanoic acid. (R)-2,3-Dihydroxy-3-methylpentanoate <=> (S)-3-Methyl-2-oxopentanoic acid + H2O (R05070, EC 4.2.1.9). Catalysed by dihydroxy-acid dehydratase: SAVC_09145.
10) (S)-3-Methyl-2-oxopentanoic acid <=> L-Isoleucine. L-Isoleucine + 2-Oxoglutarate <=> (S)-3-Methyl-2-oxopentanoic acid + L-Glutamate (R02199, EC 2.6.1.42). Catalysed by branched-chain amino acid aminotransferase: SAVC_02360.

[Reaction sequence 2]
1) GTP <=> 2,5-Diamino-6-(5-phospho-D-ribosylamino)pyrimidin-4(3H)-one. GTP + 4 H2O <=> Formate + 2,5-Diamino-6-(5-phospho-D-ribosylamino)pyrimidin-4(3H)-one + 2 Orthophosphate (R00425, EC 3.5.4.25). Catalysed by 3,4-dihydroxy 2-butanone 4-phosphate synthase / GTP cyclohydrolase II: SAVC_08050.
2) 2,5-Diamino-6-(5-phospho-D-ribosylamino)pyrimidin-4(3H)-one <=> 5-Amino-6-(5'-phosphoribosylamino)uracil. 2,5-Diamino-6-(5-phospho-D-ribosylamino)pyrimidin-4(3H)-one + H2O <=> 5-Amino-6-(5'-phosphoribosylamino)uracil + Ammonia (R03459, EC 3.5.4.26). Catalysed by diaminohydroxyphosphoribosylaminopyrimidine deaminase / 5-amino-6-(5-phosphoribosylamino)uracil reductase: SAVC_08060.
3) 5-Amino-6-(5'-phosphoribosylamino)uracil <=> 5-Amino-6-(5'-phospho-D-ribitylamino)uracil. 5-Amino-6-(5'-phospho-D-ribitylamino)uracil + NADP+ <=> 5-Amino-6-(5'-phosphoribosylamino)uracil + NADPH + H+ (R03458, EC 1.1.1.193). Catalysed by diaminohydroxyphosphoribosylaminopyrimidine deaminase / 5-amino-6-(5-phosphoribosylamino)uracil reductase: SAVC_08060.
4) 5-Amino-6-(5'-phospho-D-ribitylamino)uracil <=> 5-Amino-6-(1-D-ribitylamino)uracil. 5-Amino-6-(5'-phospho-D-ribitylamino)uracil + H2O <=> 5-Amino-6-(1-D-ribitylamino)uracil + Orthophosphate (R07280, EC 3.1.3.104). Catalysed by 5-amino-6-(5-phospho-D-ribitylamino)uracil phosphatase: SAVC_04030.
5) New starting compound: D-Ribulose 5-phosphate <=> L-3,4-Dihydroxybutan-2-one 4-phosphate. D-Ribulose 5-phosphate <=> L-3,4-Dihydroxybutan-2-one 4-phosphate + Formate (R07281, EC 4.1.99.12). Catalysed by 3,4-dihydroxy 2-butanone 4-phosphate synthase / GTP cyclohydrolase II: SAVC_08050.
6) 5-Amino-6-(1-D-ribitylamino)uracil + L-3,4-Dihydroxybutan-2-one 4-phosphate <=> 6,7-Dimethyl-8-(D-ribityl)lumazine. 5-Amino-6-(1-D-ribitylamino)uracil + L-3,4-Dihydroxybutan-2-one 4-phosphate <=> 6,7-Dimethyl-8-(D-ribityl)lumazine + 2 H2O + Orthophosphate (R04457, EC 2.5.1.78). Catalysed by 6,7-dimethyl-8-ribityllumazine synthase: ribH (SAVC_08045).
7) 6,7-Dimethyl-8-(D-ribityl)lumazine <=> Riboflavin. 2 6,7-Dimethyl-8-(D-ribityl)lumazine <=> Riboflavin + 5-Amino-6-(1-D-ribitylamino)uracil (R00066, EC 2.5.1.9). Catalysed by riboflavin synthase: SAVC_08055.
8) Riboflavin <=> FMN. ATP + Riboflavin <=> ADP + FMN (R00549, EC 2.7.1.26). Catalysed by riboflavin kinase / FMN adenylyltransferase: SAVC_05525.
9) FMN <=> FAD. ATP + FMN <=> Diphosphate + FAD (R00161, EC 2.7.7.2). Catalysed by riboflavin kinase / FMN adenylyltransferase: SAVC_05525.

[Reaction sequence 3]
1) Chorismate <=> Isochorismate (R01717, EC 5.4.4.2). Catalysed by menaquinone-specific isochorismate synthase: SAVC_04380.
2) Isochorismate <=> 2-Succinyl-5-enolpyruvyl-6-hydroxy-3-cyclohexene-1-carboxylate. Isochorismate + 2-Oxoglutarate <=> 2-Succinyl-5-enolpyruvyl-6-hydroxy-3-cyclohexene-1-carboxylate + CO2 (R08165, EC 2.2.1.9). Catalysed by 2-succinyl-5-enolpyruvyl-6-hydroxy-3-cyclohexene-1-carboxylate synthase: SAVC_04385.
3) 2-Succinyl-5-enolpyruvyl-6-hydroxy-3-cyclohexene-1-carboxylate <=> (1R,6R)-6-Hydroxy-2-succinylcyclohexa-2,4-diene-1-carboxylate. 2-Succinyl-5-enolpyruvyl-6-hydroxy-3-cyclohexene-1-carboxylate <=> (1R,6R)-6-Hydroxy-2-succinylcyclohexa-2,4-diene-1-carboxylate + Pyruvate (R08166, EC 4.2.99.20). Catalysed by 2-succinyl-6-hydroxy-2,4-cyclohexadiene-1-carboxylate synthase: SAVC_04390.
4) (1R,6R)-6-Hydroxy-2-succinylcyclohexa-2,4-diene-1-carboxylate <=> 2-Succinylbenzoate. 2-Succinylbenzoate + H2O <=> (1R,6R)-6-Hydroxy-2-succinylcyclohexa-2,4-diene-1-carboxylate (R04031, EC 4.2.1.113). Catalysed by o-succinylbenzoate synthase: SAVC_08190.
5) 2-Succinylbenzoate <=> 2-Succinylbenzoyl-CoA. ATP + 2-Succinylbenzoate + CoA <=> AMP + Diphosphate + 2-Succinylbenzoyl-CoA (R04030, EC 6.2.1.26). Catalysed by o-succinylbenzoate---CoA ligase: SAVC_08195.
6) 2-Succinylbenzoyl-CoA <=> 1,4-Dihydroxy-2-naphthoyl-CoA. 2-Succinylbenzoyl-CoA <=> 1,4-Dihydroxy-2-naphthoyl-CoA + H2O (R07263, EC 4.1.3.36). Catalysed by naphthoate synthase: SAVC_04395.
7) 1,4-Dihydroxy-2-naphthoyl-CoA <=> 1,4-Dihydroxy-2-naphthoate. 1,4-Dihydroxy-2-naphthoyl-CoA + H2O <=> 1,4-Dihydroxy-2-naphthoate + CoA (R07262, EC 3.1.2.28). Catalysed by 1,4-dihydroxy-2-naphthoyl-CoA hydrolase: SAVC_03895.
8) 1,4-Dihydroxy-2-naphthoate + all-trans-Polyprenyl diphosphate <=> Demethylmenaquinol. all-trans-Polyprenyl diphosphate + 1,4-Dihydroxy-2-naphthoate <=> Demethylmenaquinol + Diphosphate + CO2 (R10757, EC 2.5.1.74). Catalysed by 1,4-dihydroxy-2-naphthoate polyprenyltransferase: SAVC_04375.
9) Demethylmenaquinol <=> Menaquinol. Demethylmenaquinol + S-Adenosyl-L-methionine <=> Menaquinol + S-Adenosyl-L-homocysteine (R09736, EC 2.1.1.163). Catalysed by demethylmenaquinone methyltransferase / 2-methoxy-6-polyprenyl-1,4-benzoquinol methylase: ubiE (SAVC_06605).

[Reaction sequence 4]
1) Phosphoenolpyruvate + D-Erythrose 4-phosphate <=> 2-Dehydro-3-deoxy-D-arabino-heptonate 7-phosphate. Phosphoenolpyruvate + D-Erythrose 4-phosphate + H2O <=> 2-Dehydro-3-deoxy-D-arabino-heptonate 7-phosphate + Orthophosphate (R01826, EC 2.5.1.54). Catalysed by 3-deoxy-7-phosphoheptulonate synthase / chorismate mutase: SAVC_07895.
2) 2-Dehydro-3-deoxy-D-arabino-heptonate 7-phosphate <=> 3-Dehydroquinate. 2-Dehydro-3-deoxy-D-arabino-heptonate 7-phosphate <=> 3-Dehydroquinate + Orthophosphate (R03083, EC 4.2.3.4). Catalysed by 3-dehydroquinate synthase: aroB (SAVC_06580).
3) 3-Dehydroquinate <=> 3-Dehydroshikimate. 3-Dehydroquinate <=> 3-Dehydroshikimate + H2O (R03084, EC 4.2.1.10). Catalysed by 3-dehydroquinate dehydratase I: SAVC_03670.
4) 3-Dehydroshikimate <=> Shikimate. Shikimate + NADP+ <=> 3-Dehydroshikimate + NADPH + H+ (R02413, EC 1.1.1.25). Catalysed by shikimate dehydrogenase: SAVC_07235.
5) Shikimate <=> Shikimate 3-phosphate. ATP + Shikimate <=> ADP + Shikimate 3-phosphate (R02412, EC 2.7.1.71). Catalysed by shikimate kinase: SAVC_06935.
6) Shikimate 3-phosphate <=> 5-O-(1-Carboxyvinyl)-3-phosphoshikimate. Phosphoenolpyruvate + Shikimate 3-phosphate <=> Orthophosphate + 5-O-(1-Carboxyvinyl)-3-phosphoshikimate (R03460, EC 2.5.1.19). Catalysed by 3-phosphoshikimate 1-carboxyvinyltransferase: SAVC_06575.
7) 5-O-(1-Carboxyvinyl)-3-phosphoshikimate <=> Chorismate. 5-O-(1-Carboxyvinyl)-3-phosphoshikimate <=> Chorismate + Orthophosphate (R01714, EC 4.2.3.5). Catalysed by chorismate synthase: SAVC_06585.

[Reaction sequence 5]
1) L-Serine <=> O-Phospho-L-serine. ATP + L-Serine <=> ADP + O-Phospho-L-serine (R12344, EC 2.7.1.225). Catalysed by L-serine kinase (ATP) / ParB family transcriptional regulator, heme-responsive regulator: SAVC_00360.
2) O-Phospho-L-serine <=> N-[(2S)-2-Amino-2-carboxyethyl]-L-glutamate. O-Phospho-L-serine + L-Glutamate <=> N-[(2S)-2-Amino-2-carboxyethyl]-L-glutamate + Orthophosphate (R11705, EC 2.5.1.140). Catalysed by N-(2-amino-2-carboxyethyl)-L-glutamate synthase: SAVC_00320.
3) N-[(2S)-2-Amino-2-carboxyethyl]-L-glutamate <=> L-2,3-Diaminopropanoate. N-[(2S)-2-Amino-2-carboxyethyl]-L-glutamate + NAD+ + H2O <=> 2-Oxoglutarate + L-2,3-Diaminopropanoate + NADH + H+ (R11655, EC 1.5.1.51). Catalysed by N-[(2S)-2-amino-2-carboxyethyl]-L-glutamate dehydrogenase: SAVC_00325.
4) L-2,3-Diaminopropanoate + Citrate <=> 2-[(L-Alanin-3-ylcarbamoyl)methyl]-2-hydroxybutanedioate. ATP + L-2,3-Diaminopropanoate + Citrate <=> AMP + Diphosphate + 2-[(L-Alanin-3-ylcarbamoyl)methyl]-2-hydroxybutanedioate (R12308, EC 6.3.2.54). Catalysed by L-2,3-diaminopropanoate---citrate ligase: SAVC_00340.
5) 2-[(L-Alanin-3-ylcarbamoyl)methyl]-2-hydroxybutanedioate <=> 2-[(2-Aminoethylcarbamoyl)methyl]-2-hydroxybutanedioate. 2-[(L-Alanin-3-ylcarbamoyl)methyl]-2-hydroxybutanedioate <=> 2-[(2-Aminoethylcarbamoyl)methyl]-2-hydroxybutanedioate + CO2 (R12309, EC 4.1.1.117). Catalysed by 2-[(L-alanin-3-ylcarbamoyl)methyl]-2-hydroxybutanedioate decarboxylase: SAVC_00355.
6) 2-[(2-Aminoethylcarbamoyl)methyl]-2-hydroxybutanedioate <=> 2-[(L-Alanin-3-ylcarbamoyl)methyl]-3-(2-aminoethylcarbamoyl)-2-hydroxypropanoate. ATP + 2-[(2-Aminoethylcarbamoyl)methyl]-2-hydroxybutanedioate + L-2,3-Diaminopropanoate <=> AMP + Diphosphate + 2-[(L-Alanin-3-ylcarbamoyl)methyl]-3-(2-aminoethylcarbamoyl)-2-hydroxypropanoate (R12311, EC 6.3.2.55). Catalysed by 2-[(L-alanin-3-ylcarbamoyl)methyl]-3-(2-aminoethylcarbamoyl)-2-hydroxypropanoate/diaminobutyryl-citryl-ethanolamine synthase: SAVC_00345.
7) 2-[(L-Alanin-3-ylcarbamoyl)methyl]-3-(2-aminoethylcarbamoyl)-2-hydroxypropanoate <=> Staphyloferrin B. ATP + 2-[(L-Alanin-3-ylcarbamoyl)methyl]-3-(2-aminoethylcarbamoyl)-2-hydroxypropanoate + 2-Oxoglutarate <=> AMP + Diphosphate + Staphyloferrin B (R12312, EC 6.3.2.56). Catalysed by staphyloferrin B/achromobactin synthase: SAVC_00330.

[Reaction sequence 6]
1) Chorismate <=> Anthranilate. Chorismate + Ammonia <=> Anthranilate + Pyruvate + H2O (R00985, EC 4.1.3.27). Catalysed by anthranilate synthase component I: SAVC_06085; anthranilate synthase component II: SAVC_06090. Alternatively: Chorismate + L-Glutamine <=> Anthranilate + Pyruvate + L-Glutamate (R00986, EC 4.1.3.27). Catalysed by anthranilate synthase component I: SAVC_06085; anthranilate synthase component II: SAVC_06090.
2) Anthranilate <=> N-(5-Phospho-D-ribosyl)anthranilate. N-(5-Phospho-D-ribosyl)anthranilate + Diphosphate <=> Anthranilate + 5-Phospho-alpha-D-ribose 1-diphosphate (R01073, EC 2.4.2.18). Catalysed by anthranilate phosphoribosyltransferase: trpD (SAVC_06095).
3) N-(5-Phospho-D-ribosyl)anthranilate <=> 1-(2-Carboxyphenylamino)-1-deoxy-D-ribulose 5-phosphate (R03509, EC 5.3.1.24). Catalysed by phosphoribosylanthranilate isomerase: SAVC_06105.
4) 1-(2-Carboxyphenylamino)-1-deoxy-D-ribulose 5-phosphate <=> Indoleglycerol phosphate. 1-(2-Carboxyphenylamino)-1-deoxy-D-ribulose 5-phosphate <=> Indoleglycerol phosphate + CO2 + H2O (R03508, EC 4.1.1.48). Catalysed by indole-3-glycerol phosphate synthase: trpC (SAVC_06100).
5) Indoleglycerol phosphate <=> L-Tryptophan. L-Serine + Indoleglycerol phosphate <=> L-Tryptophan + D-Glyceraldehyde 3-phosphate + H2O (R02722, EC 4.2.1.20). Catalysed by tryptophan synthase alpha chain: trpA (SAVC_06115); tryptophan synthase beta chain: SAVC_06110.

[Reaction sequence 7]
1) L-Aspartate <=> 4-Phospho-L-aspartate. ATP + L-Aspartate <=> ADP + 4-Phospho-L-aspartate (R00480, EC 2.7.2.4). Catalysed by aspartate kinase: SAVC_05875, SAVC_06210.
2) 4-Phospho-L-aspartate <=> L-Aspartate 4-semialdehyde. L-Aspartate 4-semialdehyde + Orthophosphate + NADP+ <=> 4-Phospho-L-aspartate + NADPH + H+ (R02291, EC 1.2.1.11). Catalysed by aspartate-semialdehyde dehydrogenase: SAVC_06215.
3) L-Aspartate 4-semialdehyde <=> L-Homoserine. L-Homoserine + NAD+ <=> L-Aspartate 4-semialdehyde + NADH + H+ (R01773, EC 1.1.1.3). Catalysed by homoserine dehydrogenase: SAVC_05880. Alternatively: L-Homoserine + NADP+ <=> L-Aspartate 4-semialdehyde + NADPH + H+ (R01775, EC 1.1.1.3). Catalysed by homoserine dehydrogenase: SAVC_05880.
4) L-Homoserine <=> O-Phospho-L-homoserine. ATP + L-Homoserine <=> ADP + O-Phospho-L-homoserine (R01771, EC 2.7.1.39). Catalysed by homoserine kinase: SAVC_05890.
5) O-Phospho-L-homoserine <=> L-Threonine. O-Phospho-L-homoserine + H2O <=> L-Threonine + Orthophosphate (R01466, EC 4.2.3.1). Catalysed by threonine synthase: SAVC_05885.

[Reaction sequence 8]
1) L-Valine <=> 3-Methyl-2-oxobutanoic acid. Reaction R01214 (SAVC_02360), as in step 5 of reaction sequence 1.
2) 3-Methyl-2-oxobutanoic acid <=> 2-Dehydropantoate. 5,10-Methylenetetrahydrofolate + 3-Methyl-2-oxobutanoic acid + H2O <=> Tetrahydrofolate + 2-Dehydropantoate (R01226, EC 2.1.2.11). Catalysed by 3-methyl-2-oxobutanoate hydroxymethyltransferase: panB (SAVC_11865).
3) 2-Dehydropantoate <=> (R)-Pantoate. (R)-Pantoate + NADP+ <=> 2-Dehydropantoate + NADPH + H+ (R02472, EC 1.1.1.169). Catalysed by 2-dehydropantoate 2-reductase: SAVC_11090, SAVC_11870.
4) New starting compound: L-Aspartate <=> beta-Alanine. L-Aspartate <=> beta-Alanine + CO2 (R00489, EC 4.1.1.11). Catalysed by aspartate 1-decarboxylase: SAVC_11855.
5) (R)-Pantoate + beta-Alanine <=> Pantothenate. ATP + (R)-Pantoate + beta-Alanine <=> AMP + Diphosphate + Pantothenate (R02473, EC 6.3.2.1). Catalysed by pantoate--beta-alanine ligase: panC (SAVC_11860).

[Reaction sequence 9]
1) trans,trans-Farnesyl diphosphate <=> Presqualene diphosphate. 2 trans,trans-Farnesyl diphosphate <=> Diphosphate + Presqualene diphosphate (R00702, EC 2.5.1.96). Catalysed by 4,4'-diapophytoene synthase: SAVC_11690.
2) Presqualene diphosphate <=> 4,4'-Diapophytoene. Presqualene diphosphate <=> 4,4'-Diapophytoene + Diphosphate (R09793, EC 2.5.1.96). Catalysed by 4,4'-diapophytoene synthase: SAVC_11690.
3) 4,4'-Diapophytoene <=> 4,4'-Diaponeurosporene. 4,4'-Diapophytoene + 3 FAD <=> 4,4'-Diaponeurosporene + 3 FADH2 (R07653, EC 1.3.8.2). Catalysed by 4,4'-diapophytoene desaturase: SAVC_11685.
4) 4,4'-Diaponeurosporene => 4,4'-Diaponeurosporen-4-al. 4,4'-Diaponeurosporene + 2 Reduced acceptor + 2 Oxygen <=> 4,4'-Diaponeurosporen-4-al + 2 Acceptor + 3 H2O (R09727, EC 1.14.99.44). Catalysed by diapolycopene oxygenase: SAVC_11700.
5) 4,4'-Diaponeurosporen-4-al => 4,4'-Diaponeurosporenic acid. 4,4'-Diaponeurosporen-4-al + Reduced acceptor + Oxygen <=> 4,4'-Diaponeurosporenic acid + Acceptor + H2O (R09728, EC 1.2.99.-). Catalysed by 4,4'-diapolycopenoate synthase / 4,4'-diaponeurosporenal dehydrogenase: SAVC_08865; diapolycopene oxygenase: SAVC_11700.
6) 4,4'-Diaponeurosporenic acid <=> Glucosyl-4,4'-diaponeurosporenoate (R07655, EC 2.4.1.-). Catalysed by 4,4'-diaponeurosporenoate glycosyltransferase: SAVC_11695.
7) Glucosyl-4,4'-diaponeurosporenoate <=> Staphyloxanthin (R07656, EC 2.3.1.-). Catalysed by glycosyl-4,4'-diaponeurosporenoate acyltransferase: SAVC_11705.

[Reaction sequence 10]
1) 3-Methyl-2-oxobutanoic acid + Acetyl-CoA <=> alpha-Isopropylmalate. alpha-Isopropylmalate + CoA <=> Acetyl-CoA + 3-Methyl-2-oxobutanoic acid + H2O (R01213, EC 2.3.3.13). Catalysed by 2-isopropylmalate synthase: SAVC_04055, SAVC_09165.
2) alpha-Isopropylmalate <=> (2R,3S)-3-Isopropylmalate. alpha-Isopropylmalate <=> 2-Isopropylmaleate + H2O (R03968, EC 4.2.1.33). Catalysed by 3-isopropylmalate/(R)-2-methylmalate dehydratase large subunit: SAVC_09175; 3-isopropylmalate/(R)-2-methylmalate dehydratase small subunit: leuD (SAVC_09180). Then: (2R,3S)-3-Isopropylmalate <=> 2-Isopropylmaleate + H2O (R04001, EC 4.2.1.33). Catalysed by 3-isopropylmalate/(R)-2-methylmalate dehydratase large subunit: SAVC_09175; 3-isopropylmalate/(R)-2-methylmalate dehydratase small subunit: leuD.
3) (2R,3S)-3-Isopropylmalate => 4-Methyl-2-oxopentanoate. (2R,3S)-3-Isopropylmalate + NAD+ <=> (2S)-2-Isopropyl-3-oxosuccinate + NADH + H+ (R04426, EC 1.1.1.85). Catalysed by 3-isopropylmalate dehydrogenase: SAVC_09170. Then: 4-Methyl-2-oxopentanoate + CO2 <=> (2S)-2-Isopropyl-3-oxosuccinate (R01652). Non-enzymatic.

[Reaction sequence 11]
1) Dimethylallyl diphosphate + Isopentenyl diphosphate <=> Geranyl diphosphate. Dimethylallyl diphosphate + Isopentenyl diphosphate <=> Diphosphate + Geranyl diphosphate (R01658, EC 2.5.1.1). Catalysed by geranylgeranyl diphosphate synthase, type II: SAVC_06855.
2) Geranyl diphosphate + Isopentenyl diphosphate <=> trans,trans-Farnesyl diphosphate. Geranyl diphosphate + Isopentenyl diphosphate <=> Diphosphate + trans,trans-Farnesyl diphosphate (R02003, EC 2.5.1.10). Catalysed by geranylgeranyl diphosphate synthase, type II: SAVC_06855.
3) trans,trans-Farnesyl diphosphate + Isopentenyl diphosphate <=> Geranylgeranyl diphosphate. trans,trans-Farnesyl diphosphate + Isopentenyl diphosphate <=> Diphosphate + Geranylgeranyl diphosphate (R02061, EC 2.5.1.29). Catalysed by geranylgeranyl diphosphate synthase, type II: SAVC_06855.

[Reaction sequence 12]
1) L-Ornithine <=> D-Ornithine (R00672, EC 5.1.1.12). Catalysed by ornithine racemase: SAVC_09760.
2) D-Ornithine + Citrate <=> N5-Citryl-D-ornithine. D-Ornithine + Citrate + ATP <=> N5-Citryl-D-ornithine + AMP + Diphosphate (R12353, EC 6.3.2.58). Catalysed by D-ornithine---citrate ligase: SAVC_09775.
3) N5-Citryl-D-ornithine + Citrate <=> Staphyloferrin A. N5-Citryl-D-ornithine + Citrate + ATP <=> Staphyloferrin A + AMP + Diphosphate (R12354, EC 6.3.2.57). Catalysed by staphyloferrin A synthase: SAVC_09765.

[Reaction sequence 13]
1) L-Serine <=> O-Acetyl-L-serine. L-Serine + Acetyl-CoA <=> O-Acetyl-L-serine + CoA (R00586, EC 2.3.1.30). Catalysed by serine O-acetyltransferase: SAVC_02230.
2) O-Acetyl-L-serine + Hydrogen sulfide <=> L-Cysteine. O-Acetyl-L-serine + Hydrogen sulfide <=> L-Cysteine + Acetate (R00897, EC 2.5.1.47). Catalysed by cysteine synthase: SAVC_02150.

[Reaction sequence 14 (genes listed for only part of it)]
1) 5-Phospho-alpha-D-ribose 1-diphosphate <=> 1-(5-Phospho-D-ribosyl)-ATP. 1-(5-Phospho-D-ribosyl)-ATP + Diphosphate <=> ATP + 5-Phospho-alpha-D-ribose 1-diphosphate (R01071, EC 2.4.2.17). Catalysed by ATP phosphoribosyltransferase: hisG (SAVC_12270).
2) 1-(5-Phospho-D-ribosyl)-ATP <=> Phosphoribosyl-AMP. 1-(5-Phospho-D-ribosyl)-ATP + H2O <=> Phosphoribosyl-AMP + Diphosphate (R04035, EC 3.6.1.31). Catalysed by phosphoribosyl-AMP cyclohydrolase / phosphoribosyl-ATP pyrophosphohydrolase: SAVC_12235.
3) Phosphoribosyl-AMP <=> 5-(5-Phospho-D-ribosylaminoformimino)-1-(5-phosphoribosyl)-imidazole-4-carboxamide. Phosphoribosyl-AMP + H2O <=> 5-(5-Phospho-D-ribosylaminoformimino)-1-(5-phosphoribosyl)-imidazole-4-carboxamide (R04037, EC 3.5.4.19). Catalysed by phosphoribosyl-AMP cyclohydrolase / phosphoribosyl-ATP pyrophosphohydrolase: SAVC_12235.
4) 5-(5-Phospho-D-ribosylaminoformimino)-1-(5-phosphoribosyl)-imidazole-4-carboxamide <=> N-(5'-Phospho-D-1'-ribulosylformimino)-5-amino-1-(5''-phospho-D-ribosyl)-4-imidazolecarboxamide (R04640, EC 5.3.1.16). Catalysed by phosphoribosylformimino-5-aminoimidazole carboxamide ribotide isomerase: SAVC_12245.
5) N-(5'-Phospho-D-1'-ribulosylformimino)-5-amino-1-(5''-phospho-D-ribosyl)-4-imidazolecarboxamide <=> D-erythro-1-(Imidazol-4-yl)glycerol 3-phosphate. N-(5'-Phospho-D-1'-ribulosylformimino)-5-amino-1-(5''-phospho-D-ribosyl)-4-imidazolecarboxamide + L-Glutamine <=> D-erythro-1-(Imidazol-4-yl)glycerol 3-phosphate + 1-(5'-Phosphoribosyl)-5-amino-4-imidazolecarboxamide + L-Glutamate (R04558, EC 4.3.2.10). Catalysed by imidazole glycerol-phosphate synthase subunit HisF: SAVC_12240; imidazole glycerol-phosphate synthase subunit HisH: hisH (SAVC_12250).
6) D-erythro-1-(Imidazol-4-yl)glycerol 3-phosphate <=> 3-(Imidazol-4-yl)-2-oxopropyl phosphate. D-erythro-1-(Imidazol-4-yl)glycerol 3-phosphate <=> 3-(Imidazol-4-yl)-2-oxopropyl phosphate + H2O (R03457, EC 4.2.1.19). Catalysed by imidazoleglycerol-phosphate dehydratase: hisB (SAVC_12255).
7) 3-(Imidazol-4-yl)-2-oxopropyl phosphate <=> L-Histidinol phosphate. L-Histidinol phosphate + 2-Oxoglutarate <=> 3-(Imidazol-4-yl)-2-oxopropyl phosphate + L-Glutamate (R03243, EC 2.6.1.9). Catalysed by histidinol-phosphate aminotransferase: SAVC_03250, SAVC_12260.
8) L-Histidinol phosphate <=> L-Histidinol. Reaction R03013. No gene is listed for this step.
9) L-Histidinol <=> L-Histidinal. L-Histidinol + NAD+ <=> L-Histidinal + NADH + H+ (R03012, EC 1.1.1.23). Catalysed by histidinol dehydrogenase: SAVC_12265.
10) L-Histidinal <=> L-Histidine. L-Histidinal + H2O + NAD+ <=> L-Histidine + NADH + H+ (R01163, EC 1.1.1.23). Catalysed by histidinol dehydrogenase: SAVC_12265.

[Reaction sequence 15 (genes listed for only part of it)]
1) L-Glutamate <=> L-Glutamyl-tRNA(Glu). Reaction R05578. No gene is listed for this step.
2) L-Glutamyl-tRNA(Glu) <=> (S)-4-Amino-5-oxopentanoate. L-Glutamyl-tRNA(Glu) + NADPH + H+ <=> (S)-4-Amino-5-oxopentanoate + tRNA(Glu) + NADP+ (R04109, EC 1.2.1.70). Catalysed by glutamyl-tRNA reductase: hemA (SAVC_07570).
3) (S)-4-Amino-5-oxopentanoate <=> 5-Aminolevulinate. 5-Aminolevulinate <=> (S)-4-Amino-5-oxopentanoate (R02272, EC 5.4.3.8). Catalysed by glutamate-1-semialdehyde 2,1-aminomutase: SAVC_07545, SAVC_08575.
4) 5-Aminolevulinate <=> Porphobilinogen. 2 5-Aminolevulinate <=> Porphobilinogen + 2 H2O (R00036, EC 4.2.1.24). Catalysed by porphobilinogen synthase: SAVC_07550.
5) Porphobilinogen <=> Hydroxymethylbilane. 4 Porphobilinogen + H2O <=> Hydroxymethylbilane + 4 Ammonia (R00084, EC 2.5.1.61). Catalysed by hydroxymethylbilane synthase: hemC (SAVC_07560).
6) Hydroxymethylbilane <=> Uroporphyrinogen III. Hydroxymethylbilane <=> Uroporphyrinogen III + H2O (R03165, EC 4.2.1.75). Catalysed by uroporphyrinogen-III synthase: SAVC_07555.
7) Uroporphyrinogen III <=> Coproporphyrinogen III. Uroporphyrinogen III <=> Coproporphyrinogen III + 4 CO2 (R03197, EC 4.1.1.37). Catalysed by uroporphyrinogen decarboxylase: hemE (SAVC_08400).
8) Coproporphyrinogen III <=> Protoporphyrinogen IX. Reaction R03220 or R06895. No gene is listed for this step.
9) Protoporphyrinogen IX <=> Protoporphyrin. Protoporphyrinogen IX + 3 Oxygen <=> Protoporphyrin + 3 Hydrogen peroxide (R03222, EC 1.3.3.4). Catalysed by protoporphyrinogen/coproporphyrinogen III oxidase: SAVC_08390.
10) Protoporphyrin <=> Heme. Protoporphyrin + Fe2+ <=> Heme + 2 H+ (R00310, EC 4.98.1.1). Catalysed by protoporphyrin/coproporphyrin ferrochelatase: SAVC_08395.

[Reaction sequence 16 (genes listed for only part of it)]
1) L-Glutamyl-tRNA(Glu) <=> (S)-4-Amino-5-oxopentanoate. Reaction R04109 (hemA), as in step 2 of reaction sequence 15.
2) (S)-4-Amino-5-oxopentanoate <=> 5-Aminolevulinate. Reaction R02272 (SAVC_07545, SAVC_08575), as in step 3 of reaction sequence 15.
3) 5-Aminolevulinate <=> Porphobilinogen. Reaction R00036 (SAVC_07550), as in step 4 of reaction sequence 15.
4) Porphobilinogen <=> Hydroxymethylbilane. Reaction R00084 (hemC), as in step 5 of reaction sequence 15.
5) Hydroxymethylbilane <=> Uroporphyrinogen III. Reaction R03165 (SAVC_07555), as in step 6 of reaction sequence 15.
6) Uroporphyrinogen III <=> Precorrin 2. 2 S-Adenosyl-L-methionine + Uroporphyrinogen III <=> 2 S-Adenosyl-L-homocysteine + Precorrin 2 (R03194, EC 2.1.1.107). Catalysed by uroporphyrin-III C-methyltransferase: SAVC_10860.
7) Precorrin 2 <=> Sirohydrochlorin. Precorrin 2 + NAD+ <=> Sirohydrochlorin + NADH + H+ (R03947, EC 1.3.1.76). Catalysed by precorrin-2 dehydrogenase: SAVC_11960.
8) Sirohydrochlorin <=> Siroheme. Reaction R02864. No gene is listed for this step.

[Reaction sequence 17 (genes listed for only part of it)]
1) L-Aspartate <=> 4-Phospho-L-aspartate. Reaction R00480 (SAVC_05875, SAVC_06210), as in step 1 of reaction sequence 7.
2) 4-Phospho-L-aspartate <=> L-Aspartate 4-semialdehyde. Reaction R02291 (SAVC_06215), as in step 2 of reaction sequence 7.
3) L-Aspartate 4-semialdehyde <=> (2S,4S)-4-Hydroxy-2,3,4,5-tetrahydrodipicolinate. L-Aspartate 4-semialdehyde + Pyruvate <=> (2S,4S)-4-Hydroxy-2,3,4,5-tetrahydrodipicolinate + H2O (R10147, EC 4.3.3.7). Catalysed by 4-hydroxy-tetrahydrodipicolinate synthase: SAVC_06220.
4) (2S,4S)-4-Hydroxy-2,3,4,5-tetrahydrodipicolinate <=> 2,3,4,5-Tetrahydrodipicolinate. 2,3,4,5-Tetrahydrodipicolinate + NAD+ + H2O <=> (2S,4S)-4-Hydroxy-2,3,4,5-tetrahydrodipicolinate + NADH + H+ (R04198, EC 1.17.1.8). Catalysed by 4-hydroxy-tetrahydrodipicolinate reductase: SAVC_06225. Alternatively: 2,3,4,5-Tetrahydrodipicolinate + NADP+ + H2O <=> (2S,4S)-4-Hydroxy-2,3,4,5-tetrahydrodipicolinate + NADPH + H+ (R04199, EC 1.17.1.8). Catalysed by 4-hydroxy-tetrahydrodipicolinate reductase: SAVC_06225.
5) 2,3,4,5-Tetrahydrodipicolinate <=> LL-2,6-Diaminoheptanedioate. Reaction R07613. No gene is listed for this step.
6) LL-2,6-Diaminoheptanedioate <=> meso-2,6-Diaminoheptanedioate. Reaction R02735. No gene is listed for this step.
7) meso-2,6-Diaminoheptanedioate <=> L-Lysine. meso-2,6-Diaminoheptanedioate <=> L-Lysine + CO2 (R00451, EC 4.1.1.20). Catalysed by diaminopimelate decarboxylase: SAVC_06245.

[Reaction sequence 18 (genes listed for only part of it)]
1) Acetyl-CoA <=> Acetoacetyl-CoA. 2 Acetyl-CoA <=> CoA + Acetoacetyl-CoA (R00238, EC 2.3.1.16, 2.3.1.9). Catalysed by acetyl-CoA C-acetyltransferase: SAVC_01520, SAVC_02465; acetyl-CoA acyltransferase: SAVC_00895.
2) Acetoacetyl-CoA + Acetyl-CoA <=> (S)-3-Hydroxy-3-methylglutaryl-CoA. (S)-3-Hydroxy-3-methylglutaryl-CoA + CoA <=> Acetyl-CoA + H2O + Acetoacetyl-CoA (R01978, EC 2.3.3.10). Catalysed by hydroxymethylglutaryl-CoA synthase: SAVC_11610.
3) (S)-3-Hydroxy-3-methylglutaryl-CoA <=> (R)-Mevalonate. Reaction R02082. No gene is listed for this step.
4) (R)-Mevalonate <=> (R)-5-Phosphomevalonate. ATP + (R)-Mevalonate <=> ADP + (R)-5-Phosphomevalonate (R02245, EC 2.7.1.36). Catalysed by mevalonate kinase: SAVC_02535.
5) (R)-5-Phosphomevalonate <=> (R)-5-Diphosphomevalonate. ATP + (R)-5-Phosphomevalonate <=> ADP + (R)-5-Diphosphomevalonate (R03245, EC 2.7.4.2). Catalysed by phosphomevalonate kinase: SAVC_02545.
6) (R)-5-Diphosphomevalonate <=> Isopentenyl diphosphate. ATP + (R)-5-Diphosphomevalonate <=> ADP + Orthophosphate + Isopentenyl diphosphate + CO2 (R01121, EC 4.1.1.33). Catalysed by diphosphomevalonate decarboxylase: SAVC_02540.
7) Isopentenyl diphosphate <=> Dimethylallyl diphosphate (R01123, EC 5.3.3.2). Catalysed by isopentenyl-diphosphate Delta-isomerase: SAVC_10590.

[Reaction sequence 19 (genes listed for only part of it)]
1) Ammonia <=> L-Glutamine. ATP + L-Glutamate + Ammonia <=> ADP + Orthophosphate + L-Glutamine (R00253, EC 6.3.1.2). Catalysed by glutamine synthetase: SAVC_05740.
2) L-Glutamine <=> Carbamoyl phosphate. 2 ATP + L-Glutamine + HCO3- + H2O <=> 2 ADP + Orthophosphate + L-Glutamate + Carbamoyl phosphate (R00575, EC 6.3.5.5). Catalysed by carbamoyl-phosphate synthase large subunit: carB (SAVC_05180); carbamoyl-phosphate synthase small subunit: SAVC_05175.
3) Carbamoyl phosphate <=> L-Citrulline. Carbamoyl phosphate + L-Ornithine <=> Orthophosphate + L-Citrulline (R01398, EC 2.1.3.3). Catalysed by ornithine carbamoyltransferase: SAVC_04995, SAVC_12050.
4) L-Citrulline <=> N-(L-Arginino)succinate. ATP + L-Citrulline + L-Aspartate <=> AMP + Diphosphate + N-(L-Arginino)succinate (R01954, EC 6.3.4.5). Catalysed by argininosuccinate synthase: SAVC_03980.
5) N-(L-Arginino)succinate <=> L-Arginine. N-(L-Arginino)succinate <=> Fumarate + L-Arginine (R01086, EC 4.3.2.1). Catalysed by argininosuccinate lyase: SAVC_03975.
6) L-Arginine <=> CO2 + Ammonia. Reaction R13308. No gene is listed for this step.

[Reaction sequence 20]
1) Chorismate <=> Prephenate (R01715, EC 5.4.99.5). Catalysed by chorismate mutase: SAVC_07460; 3-deoxy-7-phosphoheptulonate synthase / chorismate mutase: SAVC_07895.
2) Prephenate <=> Phenylpyruvate. Prephenate <=> Phenylpyruvate + H2O + CO2 (R01373, EC 4.2.1.51). Catalysed by prephenate dehydratase: SAVC_08840.
3) Phenylpyruvate <=> L-Phenylalanine. L-Phenylalanine + 2-Oxoglutarate <=> Phenylpyruvate + L-Glutamate (R00694, EC 2.6.1.9). Catalysed by histidinol-phosphate aminotransferase: SAVC_03250, SAVC_12260.

[Further reactions]
3-Oxo-OPC8-CoA <=> OPC6-CoA. OPC6-CoA + Acetyl-CoA <=> CoA + 3-Oxo-OPC8-CoA (R07891, EC 2.3.1.16). Catalysed by acetyl-CoA acyltransferase: SAVC_00895.
3-Oxo-OPC6-CoA <=> OPC4-CoA. OPC4-CoA + Acetyl-CoA <=> CoA + 3-Oxo-OPC6-CoA (R07895, EC 2.3.1.16). Catalysed by acetyl-CoA acyltransferase: SAVC_00895.
3-Oxo-OPC4-CoA <=> (+)-7-Isojasmonic acid CoA. (+)-7-Isojasmonic acid CoA + Acetyl-CoA <=> CoA + 3-Oxo-OPC4-CoA (R07899, EC 2.3.1.16). Catalysed by acetyl-CoA acyltransferase: SAVC_00895.
(S)-3-Hydroxy-3-methylglutaryl-CoA <=> (R)-Mevalonate. (R)-Mevalonate + CoA + 2 NAD+ <=> (S)-3-Hydroxy-3-methylglutaryl-CoA + 2 NADH + 2 H+ (R02081, EC 1.1.1.88). Catalysed by hydroxymethylglutaryl-CoA reductase: SAVC_11605.
2-Phosphoglycolate <=> Glycolate. 2-Phosphoglycolate + H2O <=> Glycolate + Orthophosphate (R01334, EC 3.1.3.18). Catalysed by phosphoglycolate phosphatase: SAVC_02370, SAVC_02450.
Hydrogen peroxide <=> Oxygen. 2 Hydrogen peroxide <=> Oxygen + 2 H2O (R00009, EC 1.11.1.6). Catalysed by catalase: SAVC_05910.
Glycine <=> L-Serine. 5,10-Methylenetetrahydrofolate + Glycine + H2O <=> Tetrahydrofolate + L-Serine (R00945, EC 2.1.2.1). Catalysed by glycine hydroxymethyltransferase: glyA (SAVC_09440).
Hydroxypyruvate <=> D-Glycerate. D-Glycerate + NAD+ <=> Hydroxypyruvate + NADH + H+ (R01388, EC 1.1.1.26). Catalysed by glyoxylate reductase: SAVC_03825.
Glycine <=> Ammonia. Glycine + Tetrahydrofolate + NAD+ <=> 5,10-Methylenetetrahydrofolate + Ammonia + CO2 + NADH + H+ (R01221, EC 1.4.1.27). Catalysed by glycine cleavage system P protein (glycine dehydrogenase) subunit 1: SAVC_06925; glycine cleavage system P protein (glycine dehydrogenase) subunit 2: SAVC_06920; dihydrolipoyl dehydrogenase: SAVC_04640, SAVC_06840; glycine cleavage system T protein (aminomethyltransferase): gcvT (SAVC_06930); glycine cleavage system H protein: SAVC_03690.
2-Methoxy-6-all-trans-polyprenyl-1,4-benzoquinol <=> 5-Methoxy-2-methyl-3-(all-trans-polyprenyl)benzene-1,4-diol. S-Adenosyl-L-methionine + 2-Methoxy-6-all-trans-polyprenyl-1,4-benzoquinol <=> S-Adenosyl-L-homocysteine + 5-Methoxy-2-methyl-3-(all-trans-polyprenyl)benzene-1,4-diol (R09737, EC 2.1.1.201). Catalysed by demethylmenaquinone methyltransferase / 2-methoxy-6-polyprenyl-1,4-benzoquinol methylase: ubiE.
D-Fructose 6-phosphate <=> D-Mannose 6-phosphate. D-Mannose 6-phosphate <=> D-Fructose 6-phosphate (R00772, EC 5.3.1.8). Catalysed by mannose-6-phosphate isomerase: SAVC_09590, SAVC_12090.
4-(Cytidine 5'-diphospho)-2-C-methyl-D-erythritol <=> 2-Phospho-4-(cytidine 5'-diphospho)-2-C-methyl-D-erythritol. 4-(Cytidine 5'-diphospho)-2-C-methyl-D-erythritol + ATP <=> 2-Phospho-4-(cytidine 5'-diphospho)-2-C-methyl-D-erythritol + ADP (R05634, EC 2.7.1.148). Catalysed by 4-diphosphocytidyl-2-C-methyl-D-erythritol kinase: ipk (SAVC_02060).
Anthraniloyl-CoA <=> 2-Methylquinolin-4-ol. Anthraniloyl-CoA + 2 Malonyl-CoA <=> 2-Methylquinolin-4-ol + 3 CO2 + 3 CoA (R12049, EC 2.3.1.-). Catalysed by acyl carrier protein: acpP (SAVC_05325).
Indoleglycerol phosphate <=> Indole. Indoleglycerol phosphate <=> Indole + D-Glyceraldehyde 3-phosphate (R02340, EC 4.2.1.20). Catalysed by tryptophan synthase alpha chain: trpA; tryptophan synthase beta chain: SAVC_06110.
L-Methionine <=> S-Adenosyl-L-methionine. Orthophosphate + Diphosphate + S-Adenosyl-L-methionine <=> ATP + L-Methionine + H2O (R00177, EC 2.5.1.6). Catalysed by S-adenosylmethionine synthetase: SAVC_08160.
Acetyl-CoA + Oxaloacetate <=> Citrate. Citrate + CoA <=> Acetyl-CoA + H2O + Oxaloacetate (R00351, EC 2.3.3.5). Catalysed by 2-methylcitrate synthase: SAVC_07680.
Citrate <=> cis-Aconitate. Citrate <=> cis-Aconitate + H2O (R01325, EC 4.2.1.3). Catalysed by aconitate hydratase A / 2-methylisocitrate dehydratase: SAVC_05995.
cis-Aconitate <=> Isocitrate. Isocitrate <=> cis-Aconitate + H2O (R01900, EC 4.2.1.3). Catalysed by aconitate hydratase A / 2-methylisocitrate dehydratase: SAVC_05995.
Fe-coproporphyrin III <=> Heme. Fe-coproporphyrin III + 2 Hydrogen peroxide <=> Heme + 2 CO2 + 4 H2O (R11522, EC 1.3.98.5). Catalysed by hydrogen peroxide-dependent heme synthase: SAVC_02520.

This pathway is Biosynthesis of secondary metabolites - Staphylococcus aureus subsp. aureus VC40.
KEGG pathway suv01110
Class: Pathway map
